One subsystem of Hyphomicrobium-nitrativorans (paromita98/RECONSTRUCTION-OF-GENOME-SCALE-METABOLIC-MODEL), a genome-scale metabolic model of Hyphomicrobium nitrativorans: 4 reactions and 4 genes.

- H2O + ATP => H+ + ADP + Phosphate in the cytosol. ATP phosphohydrolase (protein-secreting) (EC 7.1.2.2, 3.6.3.14), encoded by NC_022997_1_518634_520154 or NC_022997_1_2006866_2005238 or NC_022997_1_491681_490935 or NC_022997_1_75925_74909. KEGG R00086; MetaNetX MNXR96131.
- H2O + UDP-N-acetylglucosamine => UDP + N-Acetyl-D-mannosamine in the cytosol. UDP-N-acetyl-D-glucosamine 2-epimerase (EC 5.1.3.14), no gene assigned. KEGG R00414; MetaNetX MNXR105025.
- UDP-N-acetylglucosamine <=> UDP-N-acetyl-D-mannosamine in the cytosol. UDP-N-acetyl-D-glucosamine 2-epimerase (EC 5.1.3.14), no gene assigned. MetaNetX MNXR105024.
- H2O + UDP-N-acetyl-D-mannosamine => UDP + N-Acetyl-D-mannosamine in the cytosol. N-acetyl-D-mannosamine N-acetylmannosaminohydrolase (EC 5.1.3.14), no gene assigned. MetaNetX MNXR107680.

Subsystem: poly(ribitol phosphate) wall teichoic acid biosynthesis I (B. subtilis)